Methane metabolism in Pseudomonas stutzeri CCUG 29243
Subsystem of Path2Models BMID000000142115, a genome-scale metabolic model of Pseudomonas stutzeri CCUG 29243. It holds 25 reactions and 35 genes.
The model assigns no subsystems; reactions are grouped by the KEGG pathway of their KEGG reaction, so a group may be only a fragment of its pathway. Arrows are two-way because the pipeline did not curate directions.

1. D-fructose-1,6-bisphosphate D-glyceraldehyde-3-phosphate-lyase (glycerone-phosphate-forming), EC 4.1.2.13
   D-fructofuranose 1,6-bisphosphate(4-) <=> D-glyceraldehyde 3-phosphate + glycerone phosphate  (intracellular)
   Genes: A458_01720

2. ATP:D-fructose-6-phosphate 1-phosphotransferase, EC 2.7.1.11
   H(+) + D-fructofuranose 1,6-bisphosphate(4-) + ADP <=> ATP + beta-D-fructofuranose 6-phosphate(2-)  (intracellular)
   Genes: A458_12775 or A458_19800

3. D-Fructose-1,6-bisphosphate 1-phosphohydrolase, EC 3.1.3.11
   H2O + D-fructofuranose 1,6-bisphosphate(4-) <=> beta-D-fructofuranose 6-phosphate(2-) + phosphate  (intracellular)
   Genes: A458_19800 or A458_12775

4. 3-Phosphoserine:2-oxoglutarate aminotransferase, EC 2.6.1.52
   2-oxoglutarate + O-phospho-L-serine <=> 3-phospho-hydroxypyruvate + L-glutamate  (intracellular)
   Genes: A458_10420 or A458_12410

5. 3-Phospho-D-glycerate:NAD+ 2-oxidoreductase, EC 1.1.1.95
   H(+) + NADH(2-) + 3-phospho-hydroxypyruvate <=> 3-phospho-D-glycerate + NAD(+)  (intracellular)
   Genes: A458_19385

6. 2-Phospho-D-glycerate 2,3-phosphomutase, EC 5.4.2.1, 5.4.2.4
   3-phospho-D-glycerate <=> 2-phospho-D-glycerate  (intracellular)
   Genes: A458_00870

7. 2-phospho-D-glycerate hydro-lyase (phosphoenolpyruvate-forming), EC 4.2.1.11
   H2O + phosphoenolpyruvate <=> 2-phospho-D-glycerate  (intracellular)
   Genes: A458_08355

8. D-Glycerate:NAD+ 2-oxidoreductase, EC 1.1.1.26, 1.1.1.29, 1.1.1.79, 1.1.1.81
   H(+) + NADH(2-) + 3-hydroxypyruvate <=> D-glycerate + NAD(+)  (intracellular)
   Genes: A458_05080 or A458_08520

9. Formate:NAD+ oxidoreductase, EC 1.2.1.2
   formate + NAD(+) <=> NADH(2-) + CO(2)  (intracellular)
   Genes: A458_20445 or A458_20450 or A458_20455 or A458_20460

10. phosphate:oxaloacetate carboxy-lyase (adding phosphate;phosphoenolpyruvate-forming), EC 4.1.1.31
   H(+) + oxaloacetate + phosphate <=> CO(2) + H2O + phosphoenolpyruvate  (intracellular)
   Genes: A458_14405 or A458_19965

11. pyruvate:ferredoxin 2-oxidoreductase (CoA-acetylating), EC 1.2.7.-, 1.2.7.1
   H(+) + CO(2) + reduced ferredoxin + acetyl-CoA(4-) <=> CoA + oxidized ferredoxin + pyruvate  (intracellular)
   Genes: A458_02195 or A458_02200 or A458_11460

12. ATP:pyruvate,water phosphotransferase, EC 2.7.9.2
   H2O + pyruvate + ATP <=> 2 H(+) + AMP + phosphoenolpyruvate + phosphate  (intracellular)
   Genes: A458_10605 or A458_05075 or A458_16000

13. formate:NADP+ oxidoreductase, EC 1.2.1.2, 1.2.1.43
   formate + NADP(+) <=> CO(2) + NADPH  (intracellular)
   Genes: A458_20445 or A458_20450 or A458_20455 or A458_20460

14. S-(hydroxymethyl)glutathione dehydrogenase, EC 1.-.-.-, 1.1.1.284
   H(+) + NADH(2-) + S-formylglutathionate(1-) <=> S-(hydroxymethyl)glutathione(1-) + NAD(+)  (intracellular)
   Genes: A458_08385

15. methanol:NAD+ oxidoreductase, EC 1.1.1.244
   H(+) + NADH(2-) + formaldehyde <=> methanol + NAD(+)  (intracellular)
   Genes: A458_08825 or A458_17955 or A458_21250

16. Methanol:oxygen oxidereductase, EC 1.1.3.13
   hydrogen peroxide + formaldehyde <=> methanol + dioxygen  (intracellular)
   Genes: A458_08825 or A458_17955 or A458_21250

17. methanol:ferricytochrome-c oxidoreductase, EC 1.1.2.7
   2 H(+) + 2 ferrocytochrome c + formaldehyde <=> methanol + 2 ferricytochrome c  (intracellular)
   Genes: A458_08825 or A458_17955 or A458_21250

18. O-phospho-L-serine phosphohydrolase, EC 3.1.3.2, 3.1.3.26, 3.1.3.3, 3.1.3.8
   H2O + O-phospho-L-serine <=> L-serine + phosphate  (intracellular)
   Genes: A458_02490 or A458_10660 or A458_15065

19. 5,10-Methylenetetrahydrofolate:glycine hydroxymethyltransferase, EC 2.1.2.1
   (6R)-5,10-methylenetetrahydrofolate + H2O + glycine <=> L-serine + (6S)-5,6,7,8-tetrahydrofolate  (intracellular)
   Genes: A458_17065 or A458_00960

20. 5,10-methylenetetrahydromethanopterin:glycine hydroxymethyltransferase, EC 2.1.2.-, 2.1.2.1
   H2O + glycine + 5,10-methylenetetrahydromethanopterin(3-) <=> L-serine + 5,6,7,8-tetrahydromethanopterin(3-)  (intracellular)
   Genes: A458_17065

21. L-Serine:glyoxylate aminotransferase, EC 2.6.1.45
   L-serine + glyoxylate <=> glycine + 3-hydroxypyruvate  (intracellular)
   Genes: A458_17065

22. acetyl-CoA:phosphate acetyltransferase, EC 2.3.1.8
   CoA + acetyl phosphate(2-) <=> acetyl-CoA(4-) + phosphate  (intracellular)
   Genes: A458_16125

23. Acetate:CoA ligase (AMP-forming), EC 6.2.1.1
   diphosphate(3-) + AMP + acetyl-CoA(4-) <=> CoA + acetate + ATP  (intracellular)
   Genes: A458_12170

24. ATP:acetate phosphotransferase, EC 2.7.2.1, 2.7.2.15
   acetyl phosphate(2-) + ADP <=> acetate + ATP  (intracellular)
   Genes: A458_16120

25. S-Formylglutathione hydrolase, EC 3.1.2.12
   H2O + S-formylglutathionate(1-) <=> H(+) + formate + glutathione  (intracellular)
   Genes: A458_08390